Pathway: Exopolysaccharide biosynthesis - Gluconacetobacter diazotrophicus PA1 5 (JGI)
KEGG pathway gdj00543
Organism: Gluconacetobacter diazotrophicus PA1 5 (JGI) (Prokaryotes > Bacteria > Alphaproteobacteria > Gluconacetobacter)
The steps and any description are KEGG's general ones. This genome's genes are matched to them by orthology.
Class: Metabolism > Glycan biosynthesis and metabolism

[Genes]
- Gdia_1226: membrane bound O-acyl transferase MBOAT family protein [K19294]
- Gdia_0595: serine O-acetyltransferase [K00640; EC 2.3.1.30]
- Gdia_0860: serine O-acetyltransferase [K00640; EC 2.3.1.30]
- Gdia_0786: exopolysaccharide biosynthesis polyprenyl glycosylphosphotransferase [K25887; EC 2.7.8.31]
- Gdia_0787: glycosyl transferase, WecB/TagA/CpsF family [K25888; EC 2.4.1.-]
- Gdia_0783: glycosyl transferase group 1 [K25889]
- Gdia_0784: glycosyl transferase family 2 [K25890]
- Gdia_0789: glycosyl transferase group 1 [K13657; EC 2.4.1.252]
- Gdia_0782: GumK protein [K13659; EC 2.4.1.264]
- Gdia_3379: acyltransferase 3 [K16568]
